Tryptophan metabolism in Ruminococcus sp. CAG:488 (metagenomic species pangenome msp_0498)
Subsystem of Gut microbiome atlas model msp_0498, a genome-scale metabolic model of Ruminococcus sp. CAG:488 (metagenomic species pangenome msp_0498). It holds 5 reactions.
The model file names no subsystems; reactions are grouped by the subsystem or pathway that their identifiers have in BiGG, VMH, KEGG or MetaCyc, so a group may be only a fragment of its pathway.

1. N-Formylanthranilate amidohydrolase (rxn00729), EC 3.5.1.9
   H2O + Formylanthranilate ⇌ Formate + H+ + Anthranilate  (cytosol)

2. N-Formyl-L-kynurenine amidohydrolase (rxn01437), EC 3.5.1.9
   H2O + N-Formylkynurenine ⇌ Formate + H+ + L-Kynurenine  (cytosol)

3. Aryl-formylamine amidohydrolase (rxn03362), EC 3.5.1.9
   H2O + 5-Hydroxy-N-formylkynurenine ⇌ Formate + H+ + 5-Hydroxykynurenine  (cytosol)

4. 3-Indoleacetonitrile aminohydrolase (rxn02219), EC 3.5.5.1
   2 H2O + 3-Indoleacetonitrile ⇌ NH3 + Indoleacetate  (cytosol)

5. Indole-3-acetamide amidohydrolase (rxn02222), EC 3.5.1.4
   H2O + Indole-3-acetamide → NH3 + Indoleacetate  (cytosol)